Flavonoid, isoflavonoid, and polyphenol metabolism in Campylobacter coli 202 04
Subsystem of AGORA2 Campylobacter coli 202 04, a genome-scale metabolic model of Campylobacter coli 202 04, version 2.01. It holds 15 reactions and 9 genes.

1. Gamma-Coniceine reductase (GCNCNR)
   gamma-Coniceine + NADPH ⇌ Coniine + NADP+  (cytosol)
   Genes: FOC43_RS00105 [WP_002779346.1]

2. hydroxycinnamoyl-CoA:anthocyanidin 3,5-diglucoside 5-O-glucoside-6-O-hydroxycinnamoyltransferase (HCCOAHCLT)
   Caffeoyl-CoA + Pelargonidin 3,5-di-beta-D-glucoside ⇌ CoA + H+ + Pelargonidin 3-glucoside 5-caffeoylglucoside  (cytosol)
   Genes: CCO69_RS03805

3. hydroxycinnamoyl-CoA:anthocyanidin 3,5-diglucoside 5-O-glucoside-6-O-hydroxycinnamoyltransferase (HCCOAHCMLT)
   Caffeoyl-CoA + Delphinidin 3,5-diglucoside ⇌ CoA + Delphinidin 3-glucoside 5-caffoyl-glucoside + H+  (cytosol)
   Genes: CCO69_RS03805

4. hydroxycinnamoyl-CoA:anthocyanidin 3,5-diglucoside 5-O-glucoside-6-O-hydroxycinnamoyltransferase (HCCOAHCT)
   4-coumaroyl-CoA(4-) + Pelargonidin 3,5-di-beta-D-glucoside ⇌ Pelargonidin 3-O-beta-D-glucoside 5-O-(6-coumaroyl-beta-D-glucoside) + CoA  (cytosol)
   Genes: CCO69_RS03805

5. hydroxycinnamoyl-CoA:anthocyanidin 3,5-diglucoside 5-O-glucoside-6-O-hydroxycinnamoyltransferase (HCLCOAHCT)
   4-coumaroyl-CoA(4-) + Delphinidin 3,5-diglucoside ⇌ Delphinidin 3-O-beta-D-glucoside 5-O-(6-coumaroyl-beta-D-glucoside) + CoA  (cytosol)
   Genes: CCO69_RS03805

6. hydroxycinnamoyl-CoA:anthocyanidin 3,5-diglucoside 5-O-glucoside-6-O-hydroxycinnamoyltransferase (HCMLCOAHCLT)
   Caffeoyl-CoA + Cyanin ⇌ Cyanidin 3-glucoside 5-caffeoylglucoside + CoA + H+  (cytosol)
   Genes: CCO69_RS03805

7. hydroxycinnamoyl-CoA:anthocyanidin 3,5-diglucoside 5-O-glucoside-6-O-hydroxycinnamoyltransferase (HCMLCOAHCT)
   4-coumaroyl-CoA(4-) + Cyanin ⇌ Cyanidin 3-O-beta-D-glucoside 5-O-(6-coumaroyl-beta-D-glucoside) + CoA  (cytosol)
   Genes: CCO69_RS03805

8. Malonyl-CoA:anthranilate N-malonyltransferase (MCOAMT)
   anthranilate + Malonyl-CoA ⇌ CoA + N-Malonylanthranilate  (cytosol)
   Genes: CCO69_RS07730

9. S-adenosyl-L-methionine:16-methoxy-2,3-dihydro-3-hydroxytabersonine N-methyltransferase (MDHHTMT)
   16-Methoxy-2,3-dihydro-3-hydroxytabersonine + S-Adenosyl-L-methionine ⇌ S-Adenosyl-L-homocysteine + Deacetoxyvindoline + H+  (cytosol)
   Genes: CCO69_RS06380 or WP_002791309.1

10. S-Adenosyl-L-methionine:5,7,4-trihydroxyflavone 4-O-methyltransferase (SMTHFMT)
   S-Adenosyl-L-methionine + Apigenin ⇌ Acacetin + S-Adenosyl-L-homocysteine + H+  (cytosol)
   Genes: CCO69_RS01605

11. (R)-mandelate:NAD+ 2-oxidoreductase (MNDLTOR)
   NAD+ + (R)-Mandelate ⇌ Benzoylformate + H+ + NADH  (cytosol)
   Genes: WP_002783302.1 or CCO69_RS02915

12. (R)-(+)-Citronellal:NAD+ Oxidoreductase (RCTRNLOR)
   H2O + NAD+ + (R)-(+)-Citronellal ⇌ Citronellate + 2 H+ + NADH  (cytosol)
   Genes: CCO69_RS02915 or WP_002783302.1

13. (S)-(-)-Citronellal:NAD+ Oxidoreductase (SCTRNLOR)
   H2O + NAD+ + (S)-3,7-Dimethyloct-6-enal ⇌ Citronellate + 2 H+ + NADH  (cytosol)
   Genes: CCO69_RS02915 or WP_002783302.1

14. violaxanthin-neoxanthin isomerase (epoxide-opening) (VXNTHNNI)
   Violaxanthin ⇌ Neoxanthin  (cytosol)
   Genes: WP_002822955.1

15. violaxanthin-neoxanthin isomerase (epoxide-opening) (VXTHNNXI)
   9-cis-Neoxanthin ⇌ 9-cis-Violaxanthin  (cytosol)
   Genes: WP_002822955.1